Sphingolipid metabolism in Homo sapiens
Subsystem of T_47D_Zielinski_2017_core (PhysiCelldFBA/dfba_sbml_models), a genome-scale metabolic model of Homo sapiens. It holds 5 reactions and 5 genes.
The model file names no subsystems; reactions are grouped by the subsystem or pathway that their identifiers have in BiGG, VMH, KEGG or MetaCyc, so a group may be only a fragment of its pathway.

- H+ + Palmitoyl-CoA (n-C16:0CoA) + L-Serine -> 3-Dehydrosphinganine + CO2 + Coenzyme A in the cytosol. serine C-palmitoyltransferase (EC 2.3.1.50), encoded by SPTLC1 and SPTLC2.
- 3-Dehydrosphinganine + H+ + Nicotinamide adenine dinucleotide - reduced -> Nicotinamide adenine dinucleotide + Sphinganine in the cytosol. 3-Dehydrosphinganine reductase (EC 1.1.1.102), encoded by KDSR.
- R total Coenzyme A + Sphinganine -> Coenzyme A + dihydroceramide (homo sapiens) + H+ in the cytosol. dihydrosphingosine N-acyltransferase, no gene assigned.
- dihydroceramide (homo sapiens) + Nicotinamide adenine dinucleotide -> ceramide (homo sapiens) + H+ + Nicotinamide adenine dinucleotide - reduced in the cytosol. dihydroceramide desaturase, encoded by DEGS1 or DEGS1.
- ceramide (homo sapiens) + Phosphatidylcholine (homo sapiens) -> diacylglycerol (homo sapiens) + sphingomyelin (homo sapiens) in the cytosol. Sphingomyelin synthase (homo sapiens), encoded by SGMS1.